One subsystem of Arnold2014_WT_Cntl_Loopless_100220 (HAHerrmann/FluxSamplingCol0Fum2), a genome-scale metabolic model of Arabidopsis thaliana: 5 reactions and 19 genes.

reaction | equation | compartment | EC | gene rule | PMID
SBP aldolase | Dihydroxyacetone phosphate + Erythrose 4-phosphate → Sedoheptulose 1,7-bisphosphate | chloroplast | 4.1.2.13 | 4*(PDE345 [AT2G01140] or FBA5 [AT4G26530] or FBA8 [AT3G52930] or FBA2 [AT4G38970] or FBA4 [AT5G03690] or FBA1 [AT2G21330]) | -
SBPase_h | Sedoheptulose 1,7-bisphosphate + H2O, water → Orthophosphate + Sedoheptulose 7-phosphate | chloroplast | 3.1.3.37 | 2*(SBPASE [AT3G55800]) | -
Ru5P kinase | Ribulose 5-phosphate + ATP → Ribulose 1,5-bisphosphate + H+, proton + ADP | chloroplast | 2.7.1.19 | 2*(PRK [AT1G32060]) | -
GAP dehydrogenase | 3-Phospho-D-glyceroyl phosphate + H+, proton + NADPH → Orthophosphate + NADP+ + Glyceraldehyde 3-phosphate | chloroplast | 1.2.1.13 | 4*(GAPA [AT3G26650] or GAPA-2 [AT1G12900]) or (2*(GAPA [AT3G26650] or GAPA-2 [AT1G12900]) and 2*(GAPB [AT1G42970])) | 20516587
RuBisCO | Ribulose 1,5-bisphosphate + H2O, water + CO2, carbon dioxide → 2 3-Phosphoglycerate + 2 H+, proton | chloroplast | 4.1.1.39 | 8*(rbcL [ATCG00490]) and 8*(RBCS1B [AT5G38430] or RBCS2B [AT5G38420] or RBCS1A [AT1G67090] or RBCS3B [AT5G38410]) | -

Subsystem: Calvin-Benson cycle